MetaCyc:glucose and glucose-1-phosphate degradation in an organism or community that the file does not name
Subsystem of Model Exported from COBRA Toolbox (emilpaulitz/PCM), a genome-scale metabolic model of an organism or community that the file does not name. It holds 5 reactions and 1 gene.

1. D-glucono-1,5-lactone lactonohydrolase (R01519)
   H2O, water + D-Glucono-1,5-lactone => D-Gluconic acid  (chloroplast)
   Note: Evidence and GPR from Uniprot or BRENDA

2. Phosphoglucomutase (PGM_h), EC 5.4.2.2
   beta-D-glucose 6-phosphate => Glucose 1-phosphate  (chloroplast)
   Genes: ATYo_0_5G50690
   KEGG R08639

3. Phosphoglucomutase (reversible) (PGM_h_REV), EC 5.4.2.2
   Glucose 1-phosphate => beta-D-glucose 6-phosphate  (chloroplast)
   Genes: ATYo_0_5G50690
   KEGG R08639

4. alpha-D-glucose 1,6-phosphomutase (R08639), EC 5.4.2.2
   2 H+, proton + Glucose 1-phosphate => D-Glucose 6-phosphate  (chloroplast)
   Genes: ATYo_0_5G50690

5. alpha-D-glucose 1,6-phosphomutase (reversible) (R08639_REV), EC 5.4.2.2
   D-Glucose 6-phosphate => 2 H+, proton + Glucose 1-phosphate  (chloroplast)
   Genes: ATYo_0_5G50690